Purine synthesis in Agrobacterium tumefaciens F2
Subsystem of AGORA 1.03 Agrobacterium tumefaciens F2, a genome-scale metabolic model of Agrobacterium tumefaciens F2. It holds 11 reactions and 13 genes.

1. adenylsuccinate lyase (ADSL1r), EC 4.3.2.2
   N6-(1,2-Dicarboxyethyl)-AMP ⇌ AMP + Fumarate  (cytosol)
   Genes: 1050720.3.peg.1978

2. adenylosuccinate lyase (ADSL2r), EC 4.3.2.2
   (S)-2-[5-Amino-1-(5-phospho-D-ribosyl)imidazole-4-carboxamido]succinate ⇌ 5-Amino-1-(5-Phospho-D-ribosyl)imidazole-4-carboxamide + Fumarate  (cytosol)
   Genes: 1050720.3.peg.1978

3. Phosphoribosylaminoimidazolecarboxamide Formyltransferase (AICART), EC 2.1.2.3
   10-Formyltetrahydrofolate + 5-Amino-1-(5-Phospho-D-ribosyl)imidazole-4-carboxamide ⇌ 5-Formamido-1-(5-phospho-D-ribosyl)imidazole-4-carboxamide + 5,6,7,8-Tetrahydrofolate  (cytosol)
   Genes: 1050720.3.peg.623

4. IMP Cyclohydrolase (IMPC), EC 2.1.2.3, 3.5.4.10
   H2O + IMP ⇌ 5-Formamido-1-(5-phospho-D-ribosyl)imidazole-4-carboxamide  (cytosol)
   Genes: 1050720.3.peg.623

5. Glutamine Phosphoribosyldiphosphate Amidotransferase (GLUPRT), EC 2.4.2.14
   L-glutamine + H2O + 5-Phospho-alpha-D-ribose 1-diphosphate → L-glutamate(1-) + Diphosphate + 5-Phospho-beta-D-ribosylamine  (cytosol)
   Genes: 1050720.3.peg.2763

6. phosphoribosylglycinamide synthetase (PRAGS)
   ATP + Glycine + 5-Phospho-beta-D-ribosylamine → ADP + N1-(5-Phospho-D-ribosyl)glycinamide + H+ + phosphate  (cytosol)
   Genes: 1050720.3.peg.1246

7. phosphoribosylglycinamide formyltransferase, irreversible (GARFTi)
   10-Formyltetrahydrofolate + N1-(5-Phospho-D-ribosyl)glycinamide → N2-Formyl-N1-(5-phospho-D-ribosyl)glycinamide + H+ + 5,6,7,8-Tetrahydrofolate  (cytosol)
   Genes: 1050720.3.peg.2697

8. Phosphoribosylformylglycinamidine Synthase (PRFGS), EC 6.3.5.3
   ATP + N2-Formyl-N1-(5-phospho-D-ribosyl)glycinamide + L-glutamine + H2O → ADP + 2-(Formamido)-N1-(5-phospho-D-ribosyl)acetamidine + L-glutamate(1-) + H+ + phosphate  (cytosol)
   Genes: 1050720.3.peg.1969 or 1050720.3.peg.1974 or 1050720.3.peg.1975

9. phosphoribosylaminoimidazole synthase (PRAIS), EC 6.3.3.1
   ATP + 2-(Formamido)-N1-(5-phospho-D-ribosyl)acetamidine → ADP + 5-amino-1-(5-phospho-D-ribosyl)imidazole + 2 H+ + phosphate  (cytosol)
   Genes: 1050720.3.peg.2696

10. Phosphoribosylaminoimidazole carboxylase (AIRC4)
   5-amino-1-(5-phospho-D-ribosyl)imidazole + ATP + Bicarbonate → 5-amino-1-(5-phospho-D-ribosyl)imidazole-4-carboxylate + ADP + H+ + phosphate  (cytosol)
   Genes: 1050720.3.peg.3170 or 1050720.3.peg.3171

11. phosphoribosylaminoimidazolesuccinocarboxamide synthase (PRASCSi), EC 6.3.2.6
   5-amino-1-(5-phospho-D-ribosyl)imidazole-4-carboxylate + L-aspartate(1-) + ATP → (S)-2-[5-Amino-1-(5-phospho-D-ribosyl)imidazole-4-carboxamido]succinate + ADP + H+ + phosphate  (cytosol)
   Genes: 1050720.3.peg.1976 or 1050720.3.peg.347